One subsystem of sco_target_model_sco_complete (kaist-sbml/gem), a genome-scale metabolic model of Streptomyces coelicolor A3(2): 14 reactions and 46 genes.

1. Trans-aconitate methyltransferase, EC 2.1.1.144
   S-Adenosyl-L-methionine + trans-Aconitate -> E-3-carboxy-2-pentenedioate 6-methyl ester + S-Adenosyl-L-homocysteine  (cytoplasm)
   Genes: SCO3132

2. catalase, EC 1.11.1.21, 1.11.1.6
   2 Hydrogen peroxide -> 2 H2O + O2  (cytoplasm)
   Genes: SCO0379 or SCO6204 or SCO7590 or SCO0666 or (SCO0379 and SCO6204 and SCO7590 and SCO0666 and SCO2474 and SCO2529) or SCO0379 or SCO6204 or SCO7590 or SCO0666

3. crotonyl-CoA carboxylase/reductase
   CO2 + Crotonoyl-CoA + NADPH -> (2S)-ethylmalonyl-CoA + NADP+  (cytoplasm)
   Genes: SCO6473

4. ethylmalonyl-CoA epimerase
   (2S)-ethylmalonyl-CoA <-> (2R)-ethylmalonyl-CoA  (cytoplasm)
   Genes: SCO5398

5. (2R)-ethylmalonyl-CoA CoA-carbonylmutase
   (2R)-ethylmalonyl-CoA <-> (2S)-methylsuccinyl-CoA  (cytoplasm)
   Genes: SCO5415 or SCO4800 or SCO6832 or SCO4869 or SCO6472

6. choline dehydrogenase, EC 1.1.1, 1.1.1.1
   Choline + NAD+ -> Betaine aldehyde + NADH + H+  (cytoplasm)
   Genes: SCO4829

7. betaine-aldehyde dehydrogenase, EC 1.2.1.8
   NAD+ + Betaine aldehyde + H2O -> 2 H+ + NADH + Glycine betaine  (cytoplasm)
   Genes: SCO1706 or SCO1174 or SCO5520 or SCO7035 or SCO1612 or SCO5657 or SCO5666 or SCO2726 or SCO5679 or SCO7139 or SCO6793 or SCO3420 or SCO7436 or SCO4828 or SCO1204 or SCO4780 or SCO6441 or SCO3486 or SCO4913

8. betaine-aldehyde dehydrogenase, EC 1.2.1.8
   NADP+ + Betaine aldehyde + H2O -> 2 H+ + NADPH + Glycine betaine  (cytoplasm)
   Genes: SCO1706 or SCO1174 or SCO5520 or SCO7035 or SCO1612 or SCO5657 or SCO5666 or SCO2726 or SCO5679 or SCO7139 or SCO6793 or SCO3420 or SCO7436 or SCO4828 or SCO1204 or SCO4780 or SCO6441 or SCO3486 or SCO4913

9. glutathione peridoxase, EC 1.11.1.9
   2 Reduced glutathione + Hydrogen peroxide -> Oxidized glutathione + 2 H2O  (cytoplasm)
   Genes: SCO4444

10. HCO3 equilibration reaction, EC 4.2.1.1
   H2O + CO2 <-> Bicarbonate + H+  (cytoplasm)
   Genes: SCO2093 or SCO3721

11. Peroxidase (multiple substrates), EC 1.11.1.21, 1.11.1.6, 1.11.1.7
   Methanol + Hydrogen peroxide -> Formaldehyde + 2 H2O  (cytoplasm)
   Genes: SCO0560

12. superoxide dismutase, EC 1.15.1.1
   2 H+ + 2 Superoxide anion -> O2 + Hydrogen peroxide  (cytoplasm)
   Genes: SCO0999 or SCO2633 or SCO5254

13. hydrogen peroxide reductase (thioredoxin), EC 1.11.1.15, 1.11.1.16
   Reduced thioredoxin + Hydrogen peroxide -> Oxidized thioredoxin + 2 H2O  (cytoplasm)
   Genes: SCO2901 or SCO3889 or SCO5438 or SCO3889 or SCO5438

14. uricase, EC 1.7.3.3
   O2 + Urate + 2 H2O -> CO2 + Allantoin + Hydrogen peroxide  (cytoplasm)
   Genes: SCO6210 and SCO6211

Genes: SCO3132, SCO1706, SCO1174, SCO5520, SCO7035, SCO1612, SCO5657, SCO5666, SCO2726, SCO5679, SCO7139, SCO6793, SCO3420, SCO7436, SCO4828, SCO1204, SCO4780, SCO6441, SCO3486, SCO4913, SCO0379, SCO6204, SCO7590, SCO0666, SCO2474, SCO2529, SCO6473, SCO4829, SCO5415, SCO4800, SCO6832, SCO4869, SCO6472, SCO5398, SCO4444, SCO2093, SCO3721, SCO0560, SCO0999, SCO2633, SCO5254, SCO2901, SCO3889, SCO5438, SCO6210, SCO6211

Subsystem: Unassigned